Pathway: Cysteine and methionine metabolism - Campylobacter subantarcticus LMG 24377
KEGG pathway csf00270
Organism: Campylobacter subantarcticus LMG 24377 (Prokaryotes > Bacteria > Campylobacterota > Campylobacter)
Derived from the reference map by orthology, which does not show that the pathway is active here.
Class: Metabolism > Amino acid metabolism

Cysteine biosynthesis, serine => cysteine (module M00021, complete in this genome):
Step 1: L-Serine <=> O-Acetyl-L-serine. L-Serine + Acetyl-CoA <=> O-Acetyl-L-serine + CoA (R00586, EC 2.3.1.30). Catalysed by serine O-acetyltransferase: cysE (CSUB8523_0885).
Step 2: O-Acetyl-L-serine + Hydrogen sulfide => L-Cysteine. O-Acetyl-L-serine + Hydrogen sulfide <=> L-Cysteine + Acetate (R00897, EC 2.5.1.47). Catalysed by cysteine synthase: cysK (CSUB8523_1507).

Methionine biosynthesis, aspartate => homoserine => methionine (module M00017, partly present):
Step 1: L-Aspartate => 4-Phospho-L-aspartate. ATP + L-Aspartate <=> ADP + 4-Phospho-L-aspartate (R00480, EC 2.7.2.4). Catalysed by aspartate kinase: lysC (CSUB8523_0802).
Step 2: 4-Phospho-L-aspartate => L-Aspartate 4-semialdehyde. L-Aspartate 4-semialdehyde + Orthophosphate + NADP+ <=> 4-Phospho-L-aspartate + NADPH + H+ (R02291, EC 1.2.1.11). Catalysed by aspartate-semialdehyde dehydrogenase: asd (CSUB8523_0550).
Step 3: L-Aspartate 4-semialdehyde <=> L-Homoserine. L-Homoserine + NAD+ <=> L-Aspartate 4-semialdehyde + NADH + H+ (R01773, EC 1.1.1.3). Catalysed by homoserine dehydrogenase: hom (CSUB8523_1701). Alternatively: L-Homoserine + NADP+ <=> L-Aspartate 4-semialdehyde + NADPH + H+ (R01775, EC 1.1.1.3). Catalysed by homoserine dehydrogenase: hom.
Step 4: L-Homoserine <=> O-Succinyl-L-homoserine. Reaction R01777. No gene is listed for this step.
Step 5: O-Succinyl-L-homoserine => L-Cystathionine. Reaction R03260. No gene is listed for this step.
Step 6: From the product of step 3: L-Homoserine => O-Phospho-L-homoserine. ATP + L-Homoserine <=> ADP + O-Phospho-L-homoserine (R01771, EC 2.7.1.39). Catalysed by homoserine kinase: thrB (CSUB8523_0221).
Step 7: O-Phospho-L-homoserine => L-Cystathionine. Reaction R13363. No gene is listed for this step.
Step 8: L-Cystathionine => L-Homocysteine. L-Cystathionine + H2O <=> L-Homocysteine + Ammonia + Pyruvate (R01286, EC 4.4.1.13). Catalysed by cysteine-S-conjugate beta-lyase: metC (CSUB8523_0293).
Step 9: L-Homocysteine => L-Methionine. Reaction R00946 or R04405. No gene is listed for this step.

Methionine degradation (module M00035, partly present):
Step 1: L-Methionine => S-Adenosyl-L-methionine. Orthophosphate + Diphosphate + S-Adenosyl-L-methionine <=> ATP + L-Methionine + H2O (R00177, EC 2.5.1.6). Catalysed by S-adenosylmethionine synthetase: metK (CSUB8523_1322).
Step 2: S-Adenosyl-L-methionine => S-Adenosyl-L-homocysteine. S-Adenosyl-L-methionine + DNA cytosine <=> S-Adenosyl-L-homocysteine + 5-Methylcytosine in DNA (R04858, EC 2.1.1.37). Catalysed by DNA (cytosine-5)-methyltransferase 1: CSUB8523_0227.
Step 3: S-Adenosyl-L-homocysteine => L-Homocysteine. Reaction R00192. No gene is listed for this step.
Step 4: L-Serine + L-Homocysteine => L-Cystathionine. Reaction R01290. No gene is listed for this step.

Further reactions:
  5'-Methylthioadenosine => 5-Methylthio-D-ribose. 5'-Methylthioadenosine + H2O <=> Adenine + 5-Methylthio-D-ribose (R01401, EC 3.2.2.9). Catalysed by adenosylhomocysteine/aminodeoxyfutalosine nucleosidase: pfs (CSUB8523_0206).
  5'-Methylthioadenosine => S-Methyl-5-thio-D-ribose 1-phosphate. 5'-Methylthioadenosine + Orthophosphate <=> Adenine + S-Methyl-5-thio-D-ribose 1-phosphate (R01402, EC 2.4.2.28). Catalysed by purine-nucleoside/S-methyl-5'-thioadenosine phosphorylase / adenosine deaminase: CSUB8523_1371.
  S-Adenosyl-L-homocysteine => S-Ribosyl-L-homocysteine. S-Adenosyl-L-homocysteine + H2O <=> S-Ribosyl-L-homocysteine + Adenine (R00194, EC 3.2.2.9). Catalysed by adenosylhomocysteine/aminodeoxyfutalosine nucleosidase: pfs.
  2-Oxobutanoate <=> (S)-2-Aminobutanoate. (S)-2-Aminobutanoate + 2-Oxoglutarate <=> 2-Oxobutanoate + L-Glutamate (R10991, EC 2.6.1.42). Catalysed by branched-chain amino acid aminotransferase: ilvE (CSUB8523_1691).
  L-Cysteine <=> Pyruvate. L-Cysteine + H2O <=> Hydrogen sulfide + Pyruvate + Ammonia (R00782, EC 4.4.1.13). Catalysed by cysteine-S-conjugate beta-lyase: metC.
  3-Sulfino-L-alanine => 3-Sulfinylpyruvate. 3-Sulfino-L-alanine + 2-Oxoglutarate <=> 3-Sulfinylpyruvate + L-Glutamate (R02619, EC 2.6.1.1). Catalysed by aspartate aminotransferase: aspB (CSUB8523_0608).
  L-Cysteine <=> Mercaptopyruvate. L-Cysteine + 2-Oxoglutarate <=> Mercaptopyruvate + Glutamate (R00896, EC 2.6.1.1). Catalysed by aspartate aminotransferase: aspB.
  L-Cysteate <=> 3-Sulfopyruvate. L-Cysteate + 2-Oxoglutarate <=> 3-Sulfopyruvate + L-Glutamate (R02433, EC 2.6.1.1). Catalysed by aspartate aminotransferase: aspB.
  L-Cystine => Thiocysteine. L-Cystine + H2O <=> Pyruvate + Ammonia + Thiocysteine (R02408, EC 4.4.1.13). Catalysed by cysteine-S-conjugate beta-lyase: metC.
  L-Serine => Dehydroalanine. L-Serine <=> Dehydroalanine + H2O (R00590, EC 4.3.1.17). Catalysed by L-serine dehydratase: sdaA (CSUB8523_0089).
  O-Phospho-L-serine <=> 3-Phosphonooxypyruvate. O-Phospho-L-serine + 2-Oxoglutarate <=> 3-Phosphonooxypyruvate + L-Glutamate (R04173, EC 2.6.1.52). Catalysed by phosphoserine aminotransferase: serC (CSUB8523_1628).
  3-Phosphonooxypyruvate <=> 3-Phospho-D-glycerate. 3-Phospho-D-glycerate + NAD+ <=> 3-Phosphonooxypyruvate + NADH + H+ (R01513, EC 1.1.1.95). Catalysed by D-3-phosphoglycerate dehydrogenase / 2-oxoglutarate reductase: serA (CSUB8523_1470).
  O-Phospho-L-serine => L-Cysteine. O-Phospho-L-serine + Hydrogen sulfide <=> L-Cysteine + Orthophosphate (R07274, EC 2.5.1.47). Catalysed by cysteine synthase: cysK.
  1-Aminocyclopropane-1-carboxylate => 2-Oxobutanoate. 1-Aminocyclopropane-1-carboxylate + H2O <=> 2-Oxobutanoate + Ammonia (R00997, EC 3.5.99.7). Catalysed by 1-aminocyclopropane-1-carboxylate deaminase: acd (CSUB8523_1179).
  (2R)-3-Sulfolactate <=> 3-Sulfopyruvate. (2R)-3-Sulfolactate + NAD+ <=> 3-Sulfopyruvate + NADH + H+ (R07136, EC 1.1.1.37). Catalysed by malate dehydrogenase: mdh (CSUB8523_0962).

Modules complete in this genome:
  Cysteine biosynthesis, serine => cysteine (M00021)
